Lactobacillus plantarum strain MPL16 (Tjmoutinho/Lactobacillus): Fatty acid biosynthesis
Organism: Lactiplantibacillus plantarum
18 reactions and 5 genes.
The model file names no subsystems; reactions are grouped by the subsystem or pathway that their identifiers have in BiGG, VMH, KEGG or MetaCyc, so a group may be only a fragment of its pathway.

- NADH + 2 H+ + (2E)-Dodecenoyl-[acp] → NAD + Dodecanoyl-ACP in the cytosol. Dodecanoyl-[acyl-carrier protein]:malonyl-CoA C-acyltransferase(decarboxylating, oxoacyl- and enoyl-reducing) (EC 1.3.1.9, 2.3.1.86), encoded by 1590_._267_._peg_._2942.
- Dodecanoyl-ACP + Malonyl-acyl-carrierprotein- → CO2 + 3-oxotetradecanoyl-acp + ACP in the cytosol. dodecanoyl-[acyl-carrier-protein]:malonyl-[acyl-carrier-protein] C-acyltransferase (decarboxylating) (EC 2.3.1.179, 2.3.1.180, 2.3.1.41), encoded by (1590_._267_._peg_._1527 or 1590_._267_._peg_._2932) and 1590_._267_._peg_._2936.
- CoA + H+ + hexadecanoyl-acp ⇌ Palmitoyl-CoA + ACP in the cytosol. [Acyl-carrier-protein] acetyltransferase, encoded by 1590_._267_._peg_._2934.
- H+ + Malonyl-CoA + ACP ⇌ CoA + Malonyl-acyl-carrierprotein- in the cytosol. Malonyl-CoA:[acyl-carrier-protein] S-malonyltransferase (EC 2.3.1.39, 2.3.1.85, 2.3.1.86), encoded by 1590_._267_._peg_._2934.
- Butyryl-ACP + Malonyl-acyl-carrierprotein- → CO2 + 3-Oxohexanoyl-[acp] + ACP in the cytosol. butyryl-[acyl-carrier protein]:malonyl-[acyl-carrier-protein] C-acyltransferase (decarboxylating) (EC 2.3.1.179, 2.3.1.180, 2.3.1.41), encoded by (1590_._267_._peg_._1527 or 1590_._267_._peg_._2932) and 1590_._267_._peg_._2936.
- Acetyl-CoA + ACP ⇌ CoA + Acetyl-ACP in the cytosol. acetyl-CoA:[acyl-carrier-protein] S-acetyltransferase (EC 2.3.1.179, 2.3.1.180, 2.3.1.38), encoded by (1590_._267_._peg_._1527 or 1590_._267_._peg_._2932) and 1590_._267_._peg_._2936.
- Malonyl-acyl-carrierprotein- + Acetyl-ACP → CO2 + Acetoacetyl-ACP + ACP in the cytosol. Acyl-[acyl-carrier-protein]:malonyl-[acyl-carrier-protein] C-acyltransferase (decarboxylating) (EC 2.3.1.179, 2.3.1.180, 2.3.1.41), encoded by (1590_._267_._peg_._1527 or 1590_._267_._peg_._2932) and 1590_._267_._peg_._2936.
- H+ + Hexanoyl-ACP + Malonyl-acyl-carrierprotein- → CO2 + 3-oxooctanoyl-acp + ACP in the cytosol. hexanoyl-[acyl-carrier protein]:malonyl-[acyl-carrier-protein] C-acyltransferase (decarboxylating) (EC 2.3.1.179, 2.3.1.180, 2.3.1.41), encoded by (1590_._267_._peg_._1527 or 1590_._267_._peg_._2932) and 1590_._267_._peg_._2936.
- Decanoyl-ACP + Malonyl-acyl-carrierprotein- → CO2 + 3-oxododecanoyl-acp + ACP in the cytosol. Decanoyl-[acyl-carrier protein]:malonyl-[acyl-carrier-protein] C-acyltransferase (decarboxylating) (EC 2.3.1.179, 2.3.1.180, 2.3.1.41), encoded by (1590_._267_._peg_._1527 or 1590_._267_._peg_._2932) and 1590_._267_._peg_._2936.
- Myristoyl-ACP + Malonyl-acyl-carrierprotein- → CO2 + 3-oxohexadecanoyl-acp + ACP in the cytosol. Tetradecanoyl-[acyl-carrier protein]:malonyl-[acyl-carrier-protein] C-acyltransferase (decarboxylating) (EC 2.3.1.179, 2.3.1.180, 2.3.1.41), encoded by (1590_._267_._peg_._1527 or 1590_._267_._peg_._2932) and 1590_._267_._peg_._2936.
- Octanoyl-ACP + Malonyl-acyl-carrierprotein- → CO2 + 3-oxodecanoyl-acp + ACP in the cytosol. Octanoyl-[acyl-carrier protein]:malonyl-[acyl-carrier-protein] C-acyltransferase (decarboxylating) (EC 2.3.1.179, 2.3.1.180, 2.3.1.41), encoded by (1590_._267_._peg_._1527 or 1590_._267_._peg_._2932) and 1590_._267_._peg_._2936.
- NADH + 2 H+ + (2E)-Decenoyl-[acp] → NAD + Decanoyl-ACP in the cytosol. Decanoyl-[acyl-carrier protein]:malonyl-CoA C-acyltransferase(decarboxylating, oxoacyl- and enoyl-reducing) (EC 1.3.1.9, 2.3.1.86), encoded by 1590_._267_._peg_._2942.
- NADH + 2 H+ + But-2-enoyl-[acyl-carrier protein] → NAD + Butyryl-ACP in the cytosol. Butyryl-[acyl-carrier protein]:malonyl-CoA C-acyltransferase(decarboxylating, oxoacyl- and enoyl-reducing) (EC 1.3.1.9, 2.3.1.86), encoded by 1590_._267_._peg_._2942.
- NADH + H+ + (2E)-Octadecenoyl-[acp] ⇌ NAD + Stearoyl-[acyl-carrier protein] in the cytosol. rxn07579 (EC 1.3.1.-, 1.3.1.9), encoded by 1590_._267_._peg_._2942.
- NADH + H+ + (2E)-Octenoyl-[acp] → NAD + Octanoyl-ACP in the cytosol. Octanoyl-[acyl-carrier protein]:malonyl-CoA C-acyltransferase(decarboxylating, oxoacyl- and enoyl-reducing) (EC 1.3.1.9, 2.3.1.86), encoded by 1590_._267_._peg_._2942.
- NADH + H+ + (2E)-Hexadecenoyl-[acp] → NAD + hexadecanoyl-acp in the cytosol. Hexadecanoyl-[acyl-carrier protein]:malonyl-CoA C-acyltransferase(decarboxylating, oxoacyl- and enoyl-reducing) (EC 1.3.1.9, 2.3.1.86), encoded by 1590_._267_._peg_._2942.
- NADH + 2 H+ + (2E)-Tetradecenoyl-[acp] → NAD + Myristoyl-ACP in the cytosol. Tetradecanoyl-[acyl-carrier protein]:malonyl-CoA C-acyltransferase(decarboxylating, oxoacyl- and enoyl-reducing) (EC 1.3.1.9, 2.3.1.86), encoded by 1590_._267_._peg_._2942.
- NADH + H+ + (2E)-Hexenoyl-[acp] → NAD + Hexanoyl-ACP in the cytosol. Hexanoyl-[acyl-carrier protein]:malonyl-CoA C-acyltransferase(decarboxylating, oxoacyl- and enoyl-reducing) (EC 1.3.1.9, 2.3.1.86), encoded by 1590_._267_._peg_._2942.

Genes: 1590_._267_._peg_._1527, 1590_._267_._peg_._2932, 1590_._267_._peg_._2936, 1590_._267_._peg_._2942, 1590_._267_._peg_._2934